Pathway: Carbapenem biosynthesis - Lentilactobacillus buchneri NRRL B-30929
KEGG pathway lbh00332
Organism: Lentilactobacillus buchneri NRRL B-30929 (Prokaryotes > Bacteria > Bacilli > Lentilactobacillus)
The steps and any description are KEGG's general ones. This genome's genes are matched to them by orthology.
Class: Metabolism > Biosynthesis of other secondary metabolites

## Reactions
L-Glutamate => L-Glutamyl 5-phosphate. ATP + L-Glutamate <=> ADP + L-Glutamyl 5-phosphate (R00239, EC 2.7.2.11). Catalysed by glutamate 5-kinase: Lbuc_1999.
L-Glutamyl 5-phosphate => L-Glutamate 5-semialdehyde. L-Glutamate 5-semialdehyde + Orthophosphate + NADP+ <=> L-Glutamyl 5-phosphate + NADPH + H+ (R03313, EC 1.2.1.41). Catalysed by glutamate-5-semialdehyde dehydrogenase: Lbuc_2000.
